palmitoleate biosynthesis III (cyanobacteria) in an organism or community that the file does not name
Subsystem of myb71 (jotech/gapseq), a genome-scale metabolic model of an organism or community that the file does not name. It holds 17 reactions.

reaction | equation | compartment | EC | gene rule | PMID
Acyl-CoA:2-acyl-sn-glycerol-3-phosphate O-acyltransferase | Acyl-CoA + 2-Acyl-sn-glycerol 3-phosphate => H+ + CoA + 1,2-diacyl-sn-glycerol 3-phosphate | cytosol | 2.3.1.51 | - | -
1-tetradecanoyl-sn-glycerol 3-phosphate O-acyltransferase (n-C12:0) | H+ + Dodecanoyl-ACP + 1-dodecanoyl-sn-glycerol 3-phosphate => ACP + 1,2-didodecanoyl-sn-glycerol 3-phosphate | cytosol | 2.3.1.51 | - | -
1-tetradecanoyl-sn-glycerol 3-phosphate O-acyltransferase (n-C14:0) | H+ + Myristoyl-ACP + 1-tetradecanoyl-sn-glycerol 3-phosphate <=> ACP + 1,2-ditetradecanoyl-sn-glycerol 3-phosphate | cytosol | 2.3.1.51 | - | -
1-tetradec-7-enoyl-sn-glycerol 3-phosphate O-acyltransferase (n-C14:1) | Tetradecenoyl-ACP + 1-tetradec-7-enoyl-sn-glycerol 3-phosphate => ACP + 1,2-ditetradec-7-enoyl-sn-glycerol 3-phosphate | cytosol | 2.3.1.51 | - | -
1-hexadecanoyl-sn-glycerol 3-phosphate O-acyltransferase (n-C16:0) | Palmitoyl-ACP + 1-hexadecanoyl-sn-glycerol 3-phosphate => ACP + 1,2-dihexadecanoyl-sn-glycerol 3-phosphate | cytosol | 2.3.1.51 | - | -
1-hexadec-7-enoyl-sn-glycerol 3-phosphate O-acyltransferase (n-C16:1) | Hexadecenoyl-ACP + 1-hexadec-9-enoyl-sn-glycerol 3-phosphate => ACP + 1,2-dihexadec-9-enoyl-sn-glycerol 3-phosphate | cytosol | 2.3.1.51 | - | -
1-octadecanoyl-sn-glycerol 3-phosphate O-acyltransferase (n-C18:0) | H+ + Octadecanoyl-ACP + 1-octadecanoyl-sn-glycerol 3-phosphate => ACP + 1,2-dioctadecanoyl-sn-glycerol 3-phosphate | cytosol | 2.3.1.51 | - | -
1-octadec-7-enoyl-sn-glycerol 3-phosphate O-acyltransferase (n-C18:1) | Octadecenoyl-ACP + 1-octadec-11-enoyl-sn-glycerol 3-phosphate => ACP + 1,2-dioctadec-11-enoyl-sn-glycerol 3-phosphate | cytosol | 2.3.1.51 | - | -
palmitoyl-1-acylglycerol-3-phosphate O-acyltransferase | Palmitoyl-CoA + 1-hexadecanoyl-sn-glycerol 3-phosphate => CoA + 1,2-dihexadecanoyl-sn-glycerol 3-phosphate | cytosol | 2.3.1.51 | - | -
myristoyl-1-acylglycerol-3-phosphate O-acyltransferase | H+ + Myristoyl-CoA + 1-tetradecanoyl-sn-glycerol 3-phosphate => CoA + 1,2-ditetradecanoyl-sn-glycerol 3-phosphate | cytosol | 2.3.1.51 | - | -
stearoyl-1-acylglycerol-3-phosphate O-acyltransferase | H+ + strcoa + 1-octadecanoyl-sn-glycerol 3-phosphate => CoA + 1,2-dioctadecanoyl-sn-glycerol 3-phosphate | cytosol | 2.3.1.51 | - | -
isoheptadecanoyl-1-acylglycerol-3-phosphate O-acyltransferase | fa11coa + 1-isoheptadecanoyl-sn-glycerol 3-phosphate => H+ + CoA + 1,2-diisoheptadecanoyl-sn-glycerol 3-phosphate | cytosol | 2.3.1.51 | - | -
anteisoheptadecanoyl-1-acylglycerol-3-phosphate O-acyltransferase | fa12coa + 1-anteisoheptadecanoyl-sn-glycerol 3-phosphate => H+ + CoA + 1,2-dianteisoheptadecanoyl-sn-glycerol 3-phosphate | cytosol | 2.3.1.51 | - | -
isotetradecanoyl-1-acylglycerol-3-phosphate O-acyltransferase | fa1coa + 1-isotetradecanoyl-sn-glycerol 3-phosphate => H+ + CoA + 1,2-diisotetradecanoyl-sn-glycerol 3-phosphate | cytosol | 2.3.1.51 | - | -
isopentadecanoyl-1-acylglycerol-3-phosphate O-acyltransferase | fa3coa + 1-isopentadecanoyl-sn-glycerol 3-phosphate => H+ + CoA + 1,2-diisopentadecanoyl-sn-glycerol 3-phosphate | cytosol | 2.3.1.51 | - | -
anteisopentadecanoyl-1-acylglycerol-3-phosphate O-acyltransferase | fa4coa + 1-anteisopentadecanoyl-sn-glycerol 3-phosphate => H+ + CoA + 1,2-dianteisopentadecanoyl-sn-glycerol 3-phosphate | cytosol | 2.3.1.51 | - | -
isohexadecanoyl-1-acylglycerol-3-phosphate O-acyltransferase | fa6coa + 1-isohexadecanoyl-sn-glycerol 3-phosphate => H+ + CoA + 1,2-diisohexadecanoyl-sn-glycerol 3-phosphate | cytosol | 2.3.1.51 | - | -